Pathway: Oxidative phosphorylation - Vibrio cholerae O1 IEC224
KEGG pathway vci00190
Organism: Vibrio cholerae O1 IEC224 (Prokaryotes > Bacteria > other Gammaproteobacteria > Vibrio)
Genes are placed on KEGG's reference pathway by orthology. The organism may not use every step.
Class: Metabolism > Energy metabolism

Reactions
Succinate + Quinone => Fumarate + Hydroquinone. Quinone + Succinate <=> Hydroquinone + Fumarate (R02164, EC 1.3.5.1). Catalysed by succinate dehydrogenase flavoprotein subunit: sdhA (O3Y_10090); succinate dehydrogenase iron-sulfur subunit: sdhB (O3Y_10085); succinate dehydrogenase cytochrome b subunit: sdhC (O3Y_10100); succinate dehydrogenase membrane anchor subunit: O3Y_10095; succinate dehydrogenase flavoprotein subunit: O3Y_12705; succinate dehydrogenase iron-sulfur subunit: O3Y_12710; succinate dehydrogenase subunit C: O3Y_12715; succinate dehydrogenase subunit D: O3Y_12720.

Other genes on the map
O3Y_09160: NADH dehydrogenase [K03885; EC 1.6.5.9]
O3Y_02695: ubiquinol-cytochrome c reductase, iron-sulfur subunit [K00411; EC 7.1.1.8]
O3Y_02700: ubiquinol--cytochrome c reductase, cytochrome b [K00412]
O3Y_02705: ubiquinol--cytochrome c reductase, cytochrome c1 [K00413]
O3Y_06700: cbb3-type cytochrome c oxidase subunit I [K00404; EC 7.1.1.9]
O3Y_06695: cbb3-type cytochrome c oxidase subunit II [K00405]
O3Y_06690: cytochrome c oxidase, subunit CcoQ [K00407]
O3Y_06685: cytochrome c oxidase, subunit CcoP [K00406]
O3Y_07620: cytochrome d ubiquinol oxidase subunit I [K00425; EC 7.1.1.7]
O3Y_08935: cytochrome d ubiquinol oxidase, subunit I [K00425; EC 7.1.1.7]
O3Y_17573: cytochrome bd-I oxidase subunit I [K00425; EC 7.1.1.7]
O3Y_07615: quinol oxidase, subunit II [K00426; EC 7.1.1.7]
O3Y_08930: cytochrome d ubiquinol oxidase, subunit II [K00426; EC 7.1.1.7]
O3Y_17578: cytochrome d ubiquinol oxidase, subunit II [K00426; EC 7.1.1.7]
O3Y_08925: hypothetical protein [K00424; EC 7.1.1.7]
O3Y_17583: hypothetical protein [K00424; EC 7.1.1.7]
O3Y_13225: F0F1 ATP synthase subunit alpha [K02111; EC 7.1.2.2, 7.2.2.1]
O3Y_13215: F0F1 ATP synthase subunit beta [K02112; EC 7.1.2.2, 7.2.2.1]
O3Y_13220: F0F1 ATP synthase subunit gamma [K02115]
O3Y_13230: F0F1 ATP synthase subunit delta [K02113]
atpC (O3Y_13210): F0F1 ATP synthase subunit epsilon [K02114]
O3Y_13245: F0F1 ATP synthase subunit A [K02108]
O3Y_13235: F0F1 ATP synthase subunit B [K02109]
O3Y_13240: F0F1 ATP synthase subunit C [K02110]
O3Y_12180: inorganic pyrophosphatase [K01507; EC 3.6.1.1]
O3Y_08200: putative manganese-dependent inorganic pyrophosphatase [K15986; EC 3.6.1.1]
O3Y_03400: hypothetical protein [K22468; EC 2.7.4.34]

Modules complete in this genome
Fumarate reductase, prokaryotes (M00150)
Cytochrome c oxidase, cbb3-type (M00156)
Cytochrome bd ubiquinol oxidase (M00153)
Succinate dehydrogenase, prokaryotes (M00149)
Cytochrome bc1 complex respiratory unit (M00151)
F-type ATPase, prokaryotes and chloroplasts (M00157)
